Pathway: Arginine and proline metabolism - Sulfolobus acidocaldarius Ron12/I
KEGG pathway sacr00330
Organism: Sulfolobus acidocaldarius Ron12/I (Prokaryotes > Archaea > Thermoproteota > Sulfolobus)
The steps and any description are KEGG's general ones. This genome's genes are matched to them by orthology.
Only part of this genome's gene assignments is listed here.
Class: Metabolism > Amino acid metabolism

Reactions
N4-Acetylaminobutanal => 4-Acetamidobutanoate. N4-Acetylaminobutanal + NAD+ + H2O <=> 4-Acetamidobutanoate + NADH + H+ (R05050, EC 1.2.1.3). Catalysed by aldehyde dehydrogenase (NAD+): SacRon12I_09100.
L-Glutamate 5-semialdehyde => L-Glutamate. L-Glutamate 5-semialdehyde + NADP+ + H2O <=> L-Glutamate + NADPH + H+ (R13148, EC 1.2.1.88). Catalysed by 1-pyrroline-5-carboxylate dehydrogenase: SacRon12I_00790.
4-Guanidinobutanoate <=> 4-Aminobutanoate. 4-Guanidinobutanoate + H2O <=> 4-Aminobutanoate + Urea (R01990, EC 3.5.3.7). Catalysed by guanidinobutyrase: SacRon12I_10640.
4-Aminobutyraldehyde => 4-Aminobutanoate. 4-Aminobutyraldehyde + NADP+ + H2O <=> 4-Aminobutanoate + NADPH + H+ (R01986, EC 1.2.1.3). Catalysed by aldehyde dehydrogenase (NAD+): SacRon12I_09100.
4-Aminobutyraldehyde => 4-Aminobutanoate. 4-Aminobutyraldehyde + NAD+ + H2O <=> 4-Aminobutanoate + NADH + H+ (R02549, EC 1.2.1.3). Catalysed by aldehyde dehydrogenase (NAD+): SacRon12I_09100.
N-Methylhydantoin <=> N-Carbamoylsarcosine. ATP + N-Methylhydantoin + 2 H2O <=> ADP + Orthophosphate + N-Carbamoylsarcosine (R03187, EC 3.5.2.14). Catalysed by N-methylhydantoinase B: SacRon12I_01805, SacRon12I_10170.
L-Glutamate 5-semialdehyde => L-Glutamate. L-Glutamate 5-semialdehyde + NAD+ + H2O <=> L-Glutamate + NADH + H+ (R00245, EC 1.2.1.88). Catalysed by 1-pyrroline-5-carboxylate dehydrogenase: SacRon12I_00790.
(S)-1-Pyrroline-5-carboxylate => L-Glutamate. (S)-1-Pyrroline-5-carboxylate + NAD+ + 2 H2O <=> L-Glutamate + NADH + H+ (R00707, EC 1.2.1.88). Catalysed by 1-pyrroline-5-carboxylate dehydrogenase: SacRon12I_00790.
L-4-Hydroxyglutamate semialdehyde => L-erythro-4-Hydroxyglutamate. L-erythro-4-Hydroxyglutamate + NADH + H+ <=> L-4-Hydroxyglutamate semialdehyde + NAD+ + H2O (R05051, EC 1.2.1.88). Catalysed by 1-pyrroline-5-carboxylate dehydrogenase: SacRon12I_00790.
L-erythro-4-Hydroxyglutamate => (4R)-4-Hydroxy-2-oxoglutarate. L-erythro-4-Hydroxyglutamate + 2-Oxoglutarate <=> (4R)-4-Hydroxy-2-oxoglutarate + L-Glutamate (R05052, EC 2.6.1.1). Catalysed by aspartate aminotransferase: SacRon12I_06950.
L-1-Pyrroline-3-hydroxy-5-carboxylate => L-erythro-4-Hydroxyglutamate. L-1-Pyrroline-3-hydroxy-5-carboxylate + NAD+ + 2 H2O <=> L-erythro-4-Hydroxyglutamate + NADH + H+ (R04444, EC 1.2.1.88). Catalysed by 1-pyrroline-5-carboxylate dehydrogenase: SacRon12I_00790.
L-1-Pyrroline-3-hydroxy-5-carboxylate => L-erythro-4-Hydroxyglutamate. L-1-Pyrroline-3-hydroxy-5-carboxylate + NADP+ + 2 H2O <=> L-erythro-4-Hydroxyglutamate + NADPH + H+ (R04445, EC 1.2.1.88). Catalysed by 1-pyrroline-5-carboxylate dehydrogenase: SacRon12I_00790.
